Pentose and glucuronate interconversions in Bacteroides clarus (metagenomic species pangenome msp_0063)
Subsystem of Gut microbiome atlas model msp_0063, a genome-scale metabolic model of Bacteroides clarus (metagenomic species pangenome msp_0063). It holds 25 reactions.
The model file names no subsystems; reactions are grouped by the subsystem or pathway that their identifiers have in BiGG, VMH, KEGG or MetaCyc, so a group may be only a fragment of its pathway.

1. 2,5-dioxopentanoate:NADP+ 5-oxidoreductase (rxn00196), EC 1.2.1.26
   H2O + NADP + 2,5-Dioxopentanoate -> NADPH + 2-Oxoglutarate + 2 H+  (cytosol)

2. UTP:alpha-D-glucose-1-phosphate uridylyltransferase (rxn00213), EC 2.7.7.9
   UTP + Glucose-1-phosphate <-> PPi + UDP-glucose  (cytosol)

3. UDPglucose:NAD+ oxidoreductase (rxn00211), EC 1.1.1.22
   H2O + 2 NAD + UDP-glucose -> 2 NADH + 3 H+ + UDPglucuronate  (cytosol)

4. D-xylose:NADP+ 1-oxidoreductase (rxn01042), EC 1.1.1.179
   NADP + Xylose <-> NADPH + H+ + D-Xylonolactone  (cytosol)

5. D-Xylose ketol-isomerase (rxn01044), EC 5.3.1.5
   Xylose <-> D-Lyxulose  (cytosol)

6. ATP:D-xylulose 5-phosphotransferase (rxn01199), EC 2.7.1.17
   ATP + D-Lyxulose -> ADP + D-Xylulose5-phosphate  (cytosol)

7. ATP:D-ribulose 5-phosphotransferase (rxn01114), EC 2.7.1.16, 2.7.1.47
   ATP + D-Ribulose -> ADP + D-Ribulose5-phosphate  (cytosol)

8. D-Altronate hydro-lyase (rxn01122), EC 4.2.1.7
   D-Altronate -> H2O + 2-keto-3-deoxygluconate  (cytosol)

9. L-Arabitol:NAD+ 1-oxidoreductase (rxn01290), EC 1.1.1.21
   NADH + H+ + L-Arabinose -> NAD + L-Lyxitol  (cytosol)

10. L-Arabitol:NADP+ 1-oxidoreductase (rxn01291), EC 1.1.1.21
   NADPH + H+ + L-Arabinose -> NADP + L-Lyxitol  (cytosol)

11. L-Arabinose ketol-isomerase (rxn01292), EC 5.3.1.4
   L-Arabinose <-> L-Ribulose  (cytosol)

12. ATP:L-ribulose 5-phosphotransferase (rxn01763), EC 2.7.1.16
   ATP + L-Ribulose -> ADP + L-ribulose-5-phosphate  (cytosol)

13. Ribitol:NAD+ 2-oxidoreductase (rxn01383), EC 1.1.1.56
   NADH + H+ + D-Ribulose -> NAD + Ribitol  (cytosol)

14. ATP:L-rhamnulose 1-phosphotransferase (rxn01390), EC 2.7.1.5
   ATP + L-Lyxulose <-> ADP + L-Xylulose 1-phosphate  (cytosol)

15. L-Xylulose 1-phosphate lactaldehyde-lyase (rxn01308), EC 4.1.2.19
   L-Xylulose 1-phosphate -> Glycerone-phosphate + Glycolaldehyde  (cytosol)

16. D-Mannonate:NAD+ 5-oxidoreductase (rxn01775), EC 1.1.1.57
   NAD + D-Mannonate <-> NADH + H+ + D-Fructuronate  (cytosol)

17. D-Glucuronate ketol-isomerase (rxn01080), EC 5.3.1.12
   Glucuronate <-> D-Fructuronate  (cytosol)

18. D-Altronate:NAD+ 3-oxidoreductase (rxn01857), EC 1.1.1.58
   NAD + D-Altronate <-> NADH + H+ + D-Tagaturonate  (cytosol)

19. D-Galacturonate ketol-isomerase (rxn01457), EC 5.3.1.12
   D-Galacturonate <-> D-Tagaturonate  (cytosol)

20. 4-(4-Deoxy-alpha-D-gluc-4-enuronosyl)-D-galacturonate lyase (rxn03042), EC 4.2.2.6
   4-(4-Deoxy-alpha-D-gluc-4-enuronosyl)-D-galacturonate -> 2 5-Dehydro-4-deoxy-D-glucuronate  (cytosol)

21. 5-Dehydro-4-deoxy-D-glucuronate ketol-isomerase (rxn03043), EC 5.3.1.17
   5-Dehydro-4-deoxy-D-glucuronate <-> 2,5-Diketo-3-deoxy-D-gluconate  (cytosol)

22. 2-Dehydro-3-deoxy-D-gluconate:NAD+ 5-oxidoreductase (rxn01124), EC 1.1.1.125, 1.1.1.127
   NADH + H+ + 2,5-Diketo-3-deoxy-D-gluconate -> NAD + 2-keto-3-deoxygluconate  (cytosol)

23. D-mannonate hydro-lyase (rxn03885), EC 4.2.1.8
   D-Mannonate -> H2O + 2-keto-3-deoxygluconate  (cytosol)

24. rxn05122, EC 3.2.1.67
   H2O + Digalacturonate -> 2 D-Galacturonate  (cytosol)

25. beta-D-Glucuronoside glucuronosohydrolase (rxn06005), EC 3.2.1.31
   H2O + Glucuronide -> Alcohol + Glucuronate  (cytosol)